Nucleotide excision repair - Vibrio coralliilyticus OCN014
KEGG pathway vct03420
Organism: Vibrio coralliilyticus OCN014 (Prokaryotes > Bacteria > other Gammaproteobacteria > Vibrio)
Derived from the reference map by orthology, which does not show that the pathway is active here.
Only part of this genome's gene assignments is listed here.
Class: Genetic Information Processing > Replication and repair

Nucleotide excision repair (NER) is a mechanism to recognize and repair bulky DNA damage caused by compounds, environmental carcinogens, and exposure to UV-light. In humans hereditary defects in the NER pathway are linked to at least three diseases: xeroderma pigmentosum (XP), Cockayne syndrome (CS), and trichothiodystrophy (TTD). The repair of damaged DNA involves at least 30 polypeptides within two different sub-pathways of NER known as transcription-coupled repair (TCR-NER) and global genome repair (GGR-NER). TCR refers to the expedited repair of lesions located in the actively transcribed strand of genes by RNA polymerase II (RNAP II). In GGR-NER the first step of damage recognition involves XPC-hHR23B complex together with XPE complex (in prokaryotes, uvrAB complex). The following steps of GGR-NER and TCR-NER are similar.

Genes:
ligA (JV59_02845): DNA ligase (NAD+) [K01972; EC 6.5.1.2]
uvrC (JV59_29205): excinuclease ABC subunit C [K03703]
JV59_33860: transcription-repair coupling factor [K03723; EC 5.6.2.4]
